Ethylbenzene degradation in Listeria monocytogenes serotype 1/2a (strain 08-5578)
Subsystem of Path2Models BMID000000140320, a genome-scale metabolic model of Listeria monocytogenes serotype 1/2a (strain 08-5578). It holds 1 reaction and 1 gene.
The model assigns no subsystems; reactions are grouped by the KEGG pathway of their KEGG reaction, so a group may be only a fragment of its pathway. Arrows are two-way because the pipeline did not curate directions.

reaction | equation | compartment | EC | gene rule | PMID
MNXR59866_i: R05506 | CoA + 3-oxo-3-phenylpropionyl-CoA ⇌ acetyl-CoA(4-) + benzoyl-CoA | intracellular | 2.3.1.-, 2.3.1.16 | LM5578_0464 | -